Pantothenate and CoA biosynthesis in Porphyromonas gingivalis
Subsystem of Porphyromonas_gingivalis_strain_A7436_SEED_model (emmamglass/reconstructor), a genome-scale metabolic model of Porphyromonas gingivalis. It holds 9 reactions and 8 genes.
The model file names no subsystems; reactions are grouped by the subsystem or pathway that their identifiers have in BiGG, VMH, KEGG or MetaCyc, so a group may be only a fragment of its pathway.

1. CoA:apo-[acyl-carrier-protein] pantetheinephosphotransferase, EC 2.7.8.-, 2.7.8.7
   CoA + apo-ACP ⇌ Adenosine 3-5-bisphosphate + ACP  (cytosol_0)
   Genes: fig|837.83.peg.1037

2. ATP:pantothenate 4'-phosphotransferase, EC 2.7.1.33
   ATP + PAN ⇌ ADP + H+ + 4-phosphopantothenate  (cytosol_0)
   Genes: fig|837.83.peg.1609

3. 4 Phosphopantothenate L cysteine ligase, EC 6.3.2.5
   CTP + L-Cysteine + 4-phosphopantothenate → PPi + CMP + 2 H+ + (R)-4'-Phosphopantothenoyl-L-cysteine  (cytosol_0)
   Genes: fig|837.83.peg.1880

4. N-[(R)-4'-Phosphopantothenoyl]-L-cysteine carboxy-lyase, EC 4.1.1.36
   H+ + (R)-4'-Phosphopantothenoyl-L-cysteine → CO2 + Phosphopantetheine  (cytosol_0)
   Genes: fig|837.83.peg.1880 and fig|837.83.peg.1880

5. ATP:pantetheine-4'-phosphate adenylyltransferase, EC 2.7.7.3
   ATP + Phosphopantetheine ⇌ PPi + Dephospho-CoA  (cytosol_0)
   Genes: fig|837.83.peg.1688

6. ATP:dephospho-CoA 3'-phosphotransferase, EC 2.7.1.24
   ATP + Dephospho-CoA → ADP + CoA + H+  (cytosol_0)
   Genes: fig|837.83.peg.1575

7. 4 Phosphopantothenate L cysteine ligase, EC 6.3.2.5, 6.3.2.51
   ATP + L-Cysteine + 4-phosphopantothenate → PPi + AMP + 2 H+ + (R)-4'-Phosphopantothenoyl-L-cysteine  (cytosol_0)
   Genes: fig|837.83.peg.1880

8. Pantoate NADP plus 2 oxidoreductase, EC 1.1.1.169
   NADP + Pantoate ⇌ NADPH + H+ + 2-Dehydropantoate  (cytosol_0)
   Genes: fig|837.83.peg.2247 or fig|837.83.peg.2247

9. 5 10 Methylenetetrahydrofolate 3 methyl 2 oxobutanoate hydroxymethyltransferase, EC 2.1.2.11
   H2O + 3-Methyl-2-oxobutanoate + 5-10-Methylenetetrahydrofolate ⇌ Tetrahydrofolate + 2-Dehydropantoate  (cytosol_0)
   Genes: fig|837.83.peg.1473 or fig|837.83.peg.599